Reactions with no subsystem in Saccharomyces cerevisiae S288C (part 1 of 122)
Subsystem of modelSCE_COL (edkerk/pcSecYeastSpecies), a genome-scale metabolic model of Saccharomyces cerevisiae S288C. It holds 21256 reactions and 874 genes.

reaction | equation | compartment | EC | gene rule | PMID
2-dehydropantoate 2-reductase | H+ + NADPH + 2-dehydropantoate -> NADP(+) + (R)-pantoate | cytoplasm | - | PAN5 [YHR063C] | -
pantothenate synthase | (R)-pantoate + ATP + beta-alanine -> H+ + AMP + diphosphate + (R)-pantothenate | cytoplasm | - | PAN6 [YIL145C] | -
pantothenate kinase | ATP + (R)-pantothenate -> H+ + ADP + (R)-4'-phosphopantothenic acid | cytoplasm | - | CAB1 [YDR531W] | -
phosphopantothenate-cysteine ligase | CTP + L-cysteine + (R)-4'-phosphopantothenic acid -> H+ + CMP + diphosphate + N-[(R)-4-phosphonopantothenoyl]-L-cysteine | cytoplasm | - | CAB2 [YIL083C] | -
phosphopantothenoylcysteine decarboxylase | H+ + N-[(R)-4-phosphonopantothenoyl]-L-cysteine -> CO2 + pantetheine 4'-phosphate | cytoplasm | - | CAB3 [YKL088W] and SIS2 [YKR072C] and VHS3 [YOR054C] | -
pantetheine-phosphate adenylyltransferase | H+ + ATP + pantetheine 4'-phosphate -> diphosphate + 3'-dephospho-CoA | cytoplasm | - | CAB4 [YGR277C] | -
dephospho-CoA kinase | ATP + 3'-dephospho-CoA -> H+ + CoA + ADP | cytoplasm | - | - | -
phosphopantothenoylcysteine decarboxylase | H+ + N-[(R)-4-phosphonopantothenoyl]-L-cysteine -> CO2 + pantetheine 4'-phosphate | cytoplasm | - | CAB3 [YKL088W] and SIS2 [YKR072C] | -
phosphopantothenoylcysteine decarboxylase | H+ + N-[(R)-4-phosphonopantothenoyl]-L-cysteine -> CO2 + pantetheine 4'-phosphate | cytoplasm | - | CAB3 [YKL088W] and VHS3 [YOR054C] | -
phosphopantothenoylcysteine decarboxylase | H+ + N-[(R)-4-phosphonopantothenoyl]-L-cysteine -> CO2 + pantetheine 4'-phosphate | cytoplasm | - | CAB3 [YKL088W] | -
aldehyde dehydrogenase (acetaldehyde, NADP) | H2O + NADP(+) + acetaldehyde -> 2 H+ + NADPH + acetate | cytoplasm | - | ALD6 [YPL061W] | -
acetyl-CoA synthetase | CoA + ATP + acetate -> acetyl-CoA + AMP + diphosphate | cytoplasm | - | ACS1 [YAL054C] | -
2-isopropylmalate synthase | H2O + 3-methyl-2-oxobutanoate + acetyl-CoA -> H+ + 2-isopropylmalate + CoA | cytoplasm | - | LEU4 [YNL104C] | -
2-isopropylmalate hydratase | 2-isopropylmalate -> H2O + 2-isopropylmaleic acid | cytoplasm | - | LEU1 [YGL009C] | -
2-isopropylmalate hydratase | H2O + 2-isopropylmaleic acid -> 2-isopropylmalate | cytoplasm | - | LEU1 [YGL009C] | -
3-isopropylmalate dehydratase | H2O + 2-isopropylmaleic acid -> (2R,3S)-3-isopropylmalate | cytoplasm | - | LEU1 [YGL009C] | -
3-isopropylmalate 3-methyltransferase | (2R,3S)-3-isopropylmalate + S-adenosyl-L-methionine -> 3-hydroxy-2-isopropyl-4-methoxy-4-oxobutanoate + S-adenosyl-L-homocysteine | cytoplasm | - | TMT1 [YER175C] | -
adenosylhomocysteinase | H2O + S-adenosyl-L-homocysteine -> L-homocysteine + adenosine | cytoplasm | - | SAH1 [YER043C] | -
adenosine deaminase | H+ + H2O + adenosine -> ammonium + inosine | cytoplasm | - | AAH1 [YNL141W] | -
inosine phosphorylase | phosphate + inosine -> hypoxanthine + alpha-D-ribose 1-phosphate(2-) | cytoplasm | - | PNP1 [YLR209C] | -
phosphopentomutase | alpha-D-ribose 1-phosphate(2-) -> ribose-5-phosphate | cytoplasm | - | PGM1 [YKL127W] | -
phosphopentomutase | ribose-5-phosphate -> alpha-D-ribose 1-phosphate(2-) | cytoplasm | - | PGM1 [YKL127W] | -
phosphopentomutase | alpha-D-ribose 1-phosphate(2-) -> ribose-5-phosphate | cytoplasm | - | PGM2 [YMR105C] | -
phosphopentomutase | ribose-5-phosphate -> alpha-D-ribose 1-phosphate(2-) | cytoplasm | - | PGM2 [YMR105C] | -
phosphopentomutase | alpha-D-ribose 1-phosphate(2-) -> ribose-5-phosphate | cytoplasm | - | PRM15 [YMR278W] | -
phosphopentomutase | ribose-5-phosphate -> alpha-D-ribose 1-phosphate(2-) | cytoplasm | - | PRM15 [YMR278W] | -
guanosine phosphorylase | guanine + alpha-D-ribose 1-phosphate(2-) -> phosphate + guanosine | cytoplasm | - | PNP1 [YLR209C] | -
guanosine phosphorylase | phosphate + guanosine -> guanine + alpha-D-ribose 1-phosphate(2-) | cytoplasm | - | PNP1 [YLR209C] | -
inosine phosphorylase | hypoxanthine + alpha-D-ribose 1-phosphate(2-) -> phosphate + inosine | cytoplasm | - | PNP1 [YLR209C] | -
insosine kinase | ATP + inosine -> H+ + IMP + ADP | cytoplasm | - | - | -
5'-nucleotidase (IMP) | H2O + IMP -> phosphate + inosine | cytoplasm | - | ISN1 [YOR155C] | -
adenylosuccinate synthase | IMP + GTP + L-aspartate -> 2 H+ + phosphate + adenylo-succinate + GDP | cytoplasm | - | ADE12 [YNL220W] | -
adenylosuccinate lyase | adenylo-succinate -> AMP + fumarate | cytoplasm | - | ADE13 [YLR359W] | -
adenylosuccinate lyase | AMP + fumarate -> adenylo-succinate | cytoplasm | - | ADE13 [YLR359W] | -
argininosuccinate lyase | fumarate + L-arginine -> (N(omega)-L-arginino)succinic acid | cytoplasm | - | ARG4 [YHR018C] | -
argininosuccinate lyase | (N(omega)-L-arginino)succinic acid -> fumarate + L-arginine | cytoplasm | - | ARG4 [YHR018C] | -
fumarase, cytoplasmic | H2O + fumarate -> (S)-malate | cytoplasm | - | FUM1 [YPL262W] | -
fumarase, cytoplasmic | (S)-malate -> H2O + fumarate | cytoplasm | - | FUM1 [YPL262W] | -
dihydoorotic acid dehydrogenase | fumarate + (S)-dihydroorotate -> orotate + succinate | cytoplasm | - | URA1 [YKL216W] | -
orotate phosphoribosyltransferase | PRPP + orotate -> diphosphate + orotidine 5'-(dihydrogen phosphate) | cytoplasm | - | URA5 [YML106W] | -
orotate phosphoribosyltransferase | diphosphate + orotidine 5'-(dihydrogen phosphate) -> PRPP + orotate | cytoplasm | - | URA5 [YML106W] | -
orotate phosphoribosyltransferase | PRPP + orotate -> diphosphate + orotidine 5'-(dihydrogen phosphate) | cytoplasm | - | URA10 [YMR271C] | -
orotate phosphoribosyltransferase | diphosphate + orotidine 5'-(dihydrogen phosphate) -> PRPP + orotate | cytoplasm | - | URA10 [YMR271C] | -
adenine phosphoribosyltransferase | adenine + PRPP -> AMP + diphosphate | cytoplasm | - | APT2 [YDR441C] | -
adenine phosphoribosyltransferase | adenine + PRPP -> AMP + diphosphate | cytoplasm | - | APT1 [YML022W] | -
anthranilate phosphoribosyltransferase | PRPP + anthranilate -> diphosphate + N-(5-phospho-beta-D-ribosyl)anthranilate | cytoplasm | - | TRP4 [YDR354W] | -
phosphoribosylanthranilate isomerase | N-(5-phospho-beta-D-ribosyl)anthranilate -> 1-(2-carboxyphenylamino)-1-deoxy-D-ribulose 5-phosphate | cytoplasm | - | TRP1 [YDR007W] | -
indole-3-glycerol-phosphate synthase | H+ + 1-(2-carboxyphenylamino)-1-deoxy-D-ribulose 5-phosphate -> H2O + CO2 + 1-C-(indol-3-yl)glycerol 3-phosphate | cytoplasm | - | TRP3 [YKL211C] | -
tryptophan synthase (indoleglycerol phosphate) | L-serine + 1-C-(indol-3-yl)glycerol 3-phosphate -> H2O + glyceraldehyde 3-phosphate + L-tryptophan | cytoplasm | - | TRP5 [YGL026C] | -
fructose-bisphosphate aldolase | dihydroxyacetone phosphate + glyceraldehyde 3-phosphate -> D-fructose 1,6-bisphosphate | cytoplasm | - | FBA1 [YKL060C] | -
fructose-bisphosphatase | H2O + D-fructose 1,6-bisphosphate -> phosphate + D-fructose 6-phosphate | cytoplasm | - | FBP1 [YLR377C] | -
6-phosphofructo-2-kinase | ATP + D-fructose 6-phosphate -> H+ + ADP + beta-D-fructose 2,6-bisphosphate | cytoplasm | - | PFK26 [YIL107C] | -
fructose-2,6-bisphosphate 2-phosphatase | H2O + beta-D-fructose 2,6-bisphosphate -> phosphate + D-fructose 6-phosphate | cytoplasm | - | YLR345W | -
6-phosphofructo-2-kinase | ATP + D-fructose 6-phosphate -> H+ + ADP + beta-D-fructose 2,6-bisphosphate | cytoplasm | - | PFK27 [YOL136C] | -
fructose-2,6-bisphosphate 2-phosphatase | H2O + beta-D-fructose 2,6-bisphosphate -> phosphate + D-fructose 6-phosphate | cytoplasm | - | FBP26 [YJL155C] | -
glucose-6-phosphate isomerase | D-fructose 6-phosphate -> D-glucose 6-phosphate | cytoplasm | - | PGI1 [YBR196C] | -
alpha,alpha-trehalose-phosphate synthase (UDP-forming) | UDP-D-glucose + D-glucose 6-phosphate -> H+ + UDP + alpha,alpha-trehalose 6-phosphate | cytoplasm | - | TPS1 [YBR126C] and TPS2 [YDR074W] and TSL1 [YML100W] | -
trehalose-phosphatase | H2O + alpha,alpha-trehalose 6-phosphate -> phosphate + trehalose | cytoplasm | - | TPS1 [YBR126C] and TPS2 [YDR074W] and TSL1 [YML100W] | -
alpha,alpha-trehalase | H2O + trehalose -> 2 D-glucose | cytoplasm | - | NTH1 [YDR001C] | -
hexokinase (D-glucose:ATP) | ATP + D-glucose -> H+ + ADP + D-glucose 6-phosphate | cytoplasm | - | NGK1 [YLR446W] | -
alpha,alpha-trehalose-phosphate synthase (UDP-forming) | UDP-D-glucose + D-glucose 6-phosphate -> H+ + UDP + alpha,alpha-trehalose 6-phosphate | cytoplasm | - | TPS1 [YBR126C] and TPS2 [YDR074W] and TPS3 [YMR261C] | -
trehalose-phosphatase | H2O + alpha,alpha-trehalose 6-phosphate -> phosphate + trehalose | cytoplasm | - | TPS1 [YBR126C] and TPS2 [YDR074W] and TPS3 [YMR261C] | -
glucose 6-phosphate dehydrogenase | NADP(+) + D-glucose 6-phosphate -> H+ + NADPH + 6-O-phosphono-D-glucono-1,5-lactone | cytoplasm | - | ZWF1 [YNL241C] | -
6-phosphogluconolactonase | H2O + 6-O-phosphono-D-glucono-1,5-lactone -> H+ + 6-phospho-D-gluconate | cytoplasm | - | SOL4 [YGR248W] | -
phosphogluconate dehydrogenase | NADP(+) + 6-phospho-D-gluconate -> NADPH + CO2 + D-ribulose 5-phosphate | cytoplasm | - | GND2 [YGR256W] | -
3,4-dihydroxy-2-butanone-4-phosphate synthase | D-ribulose 5-phosphate -> H+ + formate + 2-hydroxy-3-oxobutyl phosphate | cytoplasm | - | RIB3 [YDR487C] | -
riboflavin synthase | 2-hydroxy-3-oxobutyl phosphate + 5-amino-6-(D-ribitylamino)uracil -> 2 H2O + phosphate + 6,7-dimethyl-8-(1-D-ribityl)lumazine | cytoplasm | - | RIB4 [YOL143C] | -
riboflavin synthase | 2 6,7-dimethyl-8-(1-D-ribityl)lumazine -> riboflavin + 5-amino-6-(D-ribitylamino)uracil | cytoplasm | - | RIB5 [YBR256C] | -
riboflavin kinase | ATP + riboflavin -> H+ + ADP + FMN | cytoplasm | - | FMN1 [YDR236C] | -
FMN adenylyltransferase | H+ + ATP + FMN -> diphosphate + FAD | cytoplasm | - | FAD1 [YDL045C] | -
FMN reductase | H+ + NADH + FMN -> NAD + FMNH2 | cytoplasm | - | LOT6 [YLR011W] | -
fumarate reductase (FMN) | fumarate + FMNH2 -> FMN + succinate | cytoplasm | - | FRD1 [YEL047C] | -
FMN reductase | H+ + NADPH + FMN -> NADP(+) + FMNH2 | cytoplasm | - | LOT6 [YLR011W] | -
ethylnitronate:oxygen 2-oxidoreductase (nitrite-forming) | oxygen + FMNH2 + Ethylnitronate -> 2 H+ + H2O + acetaldehyde + FMN + Nitrite | cytoplasm | - | YJR149W | -
acetaldehyde condensation | 2 acetaldehyde -> (R)-acetoin | cytoplasm | - | PDC6 [YGR087C] | -
(R,R)-butanediol dehydrogenase | (R)-acetoin + H+ + NADH -> (R,R)-2,3-butanediol + NAD | cytoplasm | - | BDH1 [YAL060W] | -
(R,R)-butanediol dehydrogenase | (R,R)-2,3-butanediol + NAD -> (R)-acetoin + H+ + NADH | cytoplasm | - | BDH1 [YAL060W] | -
(R)-Acetoin:NAD+ oxidoreductase | (R)-acetoin + NAD -> H+ + NADH + diacetyl | cytoplasm | - | BDH2 [YAL061W] | -
(R)-Acetoin:NAD+ oxidoreductase | H+ + NADH + diacetyl -> (R)-acetoin + NAD | cytoplasm | - | BDH2 [YAL061W] | -
acetaldehyde condensation | 2 acetaldehyde -> (R)-acetoin | cytoplasm | - | PDC1 [YLR044C] | -
acetaldehyde condensation | 2 acetaldehyde -> (R)-acetoin | cytoplasm | - | PDC5 [YLR134W] | -
pyruvate decarboxylase (acetoin-forming) | pyruvate + H+ + acetaldehyde -> (R)-acetoin + CO2 | cytoplasm | - | PDC6 [YGR087C] | -
pyruvate decarboxylase (acetoin-forming) | pyruvate + H+ + acetaldehyde -> (R)-acetoin + CO2 | cytoplasm | - | PDC1 [YLR044C] | -
pyruvate decarboxylase (acetoin-forming) | pyruvate + H+ + acetaldehyde -> (R)-acetoin + CO2 | cytoplasm | - | PDC5 [YLR134W] | -
alcohol dehydrogenase, (acetaldehyde to ethanol) | H+ + NADH + acetaldehyde -> NAD + ethanol | cytoplasm | - | ADH5 [YBR145W] | -
alcohol acetyltransferase (ethanol) | acetyl-CoA + ethanol -> CoA + ethyl acetate | cytoplasm | - | ATF2 [YGR177C] | -
ethyl acetate-hydrolyzing esterase | H2O + ethyl acetate -> H+ + acetate + ethanol | cytoplasm | - | IAH1 [YOR126C] | -
acetyl-CoA synthetase | CoA + ATP + acetate -> acetyl-CoA + AMP + diphosphate | cytoplasm | - | ACS2 [YLR153C] | -
2-isopropylmalate synthase | H2O + 3-methyl-2-oxobutanoate + acetyl-CoA -> H+ + 2-isopropylmalate + CoA | cytoplasm | - | LEU9 [YOR108W] | -
acetyl-CoA C-acetyltransferase | 2 acetyl-CoA -> CoA + acetoacetyl-CoA | cytoplasm | - | ERG10 [YPL028W] | -
acetyl-CoA C-acetyltransferase | CoA + acetoacetyl-CoA -> 2 acetyl-CoA | cytoplasm | - | ERG10 [YPL028W] | -
acetyl-CoA carboxylase, reaction | acetyl-CoA + ATP + bicarbonate -> H+ + phosphate + ADP + malonyl-CoA | cytoplasm | - | BPL1 [YDL141W] and ACC1 [YNR016C] | -
fatty-acyl-CoA synthase (n-C16:0CoA) | 21 H+ + 14 NADPH + acetyl-CoA + 7 malonyl-CoA -> 7 H2O + 14 NADP(+) + 7 CoA + 7 CO2 + palmitoyl-CoA | cytoplasm | - | FAS1 [YKL182W] and FAS2 [YPL231W] | -
aldehyde dehydrogenase (indole-3-acetaldehyde, NADP) | H2O + NADP(+) + indol-3-ylacetaldehyde -> 2 H+ + NADPH + indole-3-acetate | cytoplasm | - | ALD6 [YPL061W] | -
Indole-3-acetamide amidohydrolase | ammonium + indole-3-acetate -> H2O + (Indol-3-yl)acetamide | cytoplasm | - | AMD2 [YDR242W] | -
Indole-3-acetamide amidohydrolase | H2O + (Indol-3-yl)acetamide -> ammonium + indole-3-acetate | cytoplasm | - | AMD2 [YDR242W] | -
C-3 sterol dehydrogenase | NADP(+) + zymosterol intermediate 1c -> H+ + NADPH + CO2 + zymosterol intermediate 2 | cytoplasm | - | ERG26 [YGL001C] | -
C-3 sterol keto reductase (zymosterol) | H+ + NADPH + zymosterol intermediate 2 -> NADP(+) + zymosterol | cytoplasm | - | ERG27 [YLR100W] | -
D-arabinose 1-dehydrogenase (NADP) | NADP(+) + D-arabinose -> H+ + NADPH + D-arabinono-1,4-lactone | cytoplasm | - | ARA1 [YBR149W] | -
D-arabinono-1,4-lactone oxidase | oxygen + D-arabinono-1,4-lactone -> hydrogen peroxide + dehydro-D-arabinono-1,4-lactone | cytoplasm | - | ALO1 [YML086C] | -
D-arabinono-1,4-lactone oxidase | hydrogen peroxide + dehydro-D-arabinono-1,4-lactone -> oxygen + D-arabinono-1,4-lactone | cytoplasm | - | ALO1 [YML086C] | -
glycerol dehydrogenase (NADP-dependent) | NADP(+) + glycerol -> H+ + NADPH + glycerone | cytoplasm | - | GCY1 [YOR120W] | - Closed in the default model.
dihydroxyacetone kinase | ATP + glycerone -> H+ + ADP + dihydroxyacetone phosphate | cytoplasm | - | DAK2 [YFL053W] | -
D-fructose 1-phosphate D-glyceraldehyde-3-phosphate-lyase | D-glyceraldehyde + dihydroxyacetone phosphate -> D-fructose 1-phosphate | cytoplasm | - | FBA1 [YKL060C] | -
D-fructose 1-phosphate D-glyceraldehyde-3-phosphate-lyase | D-fructose 1-phosphate -> D-glyceraldehyde + dihydroxyacetone phosphate | cytoplasm | - | FBA1 [YKL060C] | -
alcohol dehydrogenase (glycerol, NADP) | H+ + NADPH + D-glyceraldehyde -> NADP(+) + glycerol | cytoplasm | - | YPR1 [YDR368W] | -
glycerol kinase | ATP + glycerol -> H+ + ADP + glycerol 3-phosphate | cytoplasm | - | GUT1 [YHL032C] | -
glycerol-3-phosphatase | H2O + glycerol 3-phosphate -> phosphate + glycerol | cytoplasm | - | GPP2 [YER062C] | -
glycerol-3-phosphatase | H2O + glycerol 3-phosphate -> phosphate + glycerol | cytoplasm | - | GPP1 [YIL053W] | -
isocitrate dehydrogenase (NADP) | NADP(+) + isocitrate -> NADPH + 2-oxoglutarate + CO2 | cytoplasm | - | IDP2 [YLR174W] | - Closed in the default model.
2-aminoadipate transaminase | 2-oxoglutarate + L-2-aminoadipate -> 2-oxoadipic acid + L-glutamate | cytoplasm | - | YER152C | -
2-aminoadipate transaminase | 2-oxoadipic acid + L-glutamate -> 2-oxoglutarate + L-2-aminoadipate | cytoplasm | - | YER152C | -
2-aminoadipate transaminase | 2-oxoglutarate + L-2-aminoadipate -> 2-oxoadipic acid + L-glutamate | cytoplasm | - | ARO8 [YGL202W] | -
2-aminoadipate transaminase | 2-oxoadipic acid + L-glutamate -> 2-oxoglutarate + L-2-aminoadipate | cytoplasm | - | ARO8 [YGL202W] | -
2-aminoadipate transaminase | 2-oxoglutarate + L-2-aminoadipate -> 2-oxoadipic acid + L-glutamate | cytoplasm | - | BNA3 [YJL060W] | -
2-aminoadipate transaminase | 2-oxoadipic acid + L-glutamate -> 2-oxoglutarate + L-2-aminoadipate | cytoplasm | - | BNA3 [YJL060W] | -
4-aminobutyrate transaminase | 2-oxoglutarate + gamma-aminobutyrate -> L-glutamate + succinic semialdehyde | cytoplasm | - | UGA1 [YGR019W] | -
2-keto-4-methylthiobutyrate transamination | 4-methylthio-2-oxobutanoate + L-glutamate -> 2-oxoglutarate + L-methionine | cytoplasm | - | BAT1 [YHR208W] | -
aspartate transaminase | 2-oxoglutarate + L-aspartate -> L-glutamate + oxaloacetate | cytoplasm | - | AAT2 [YLR027C] | -
2-keto-4-methylthiobutyrate transamination | 4-methylthio-2-oxobutanoate + L-glutamate -> 2-oxoglutarate + L-methionine | cytoplasm | - | BAT2 [YJR148W] | -
glutamate dehydrogenase (NADP) | H+ + ammonium + NADPH + 2-oxoglutarate -> H2O + NADP(+) + L-glutamate | cytoplasm | - | GDH3 [YAL062W] | -
2-keto-4-methylthiobutyrate transamination | 4-methylthio-2-oxobutanoate + L-glutamate -> 2-oxoglutarate + L-methionine | cytoplasm | - | ARO8 [YGL202W] | -
glutamate dehydrogenase (NADP) | H+ + ammonium + NADPH + 2-oxoglutarate -> H2O + NADP(+) + L-glutamate | cytoplasm | - | GDH1 [YOR375C] | -
2-keto-4-methylthiobutyrate transamination | 4-methylthio-2-oxobutanoate + L-glutamate -> 2-oxoglutarate + L-methionine | cytoplasm | - | ARO9 [YHR137W] | -
glutamate synthase (NADH2) | H+ + NADH + 2-oxoglutarate + L-glutamine -> NAD + 2 L-glutamate | cytoplasm | - | GLT1 [YDL171C] | -
aspartate transaminase | L-glutamate + oxaloacetate -> 2-oxoglutarate + L-aspartate | cytoplasm | - | AAT2 [YLR027C] | -
isocitrate dehydrogenase (NADP) | NADPH + 2-oxoglutarate + CO2 -> NADP(+) + isocitrate | cytoplasm | - | IDP2 [YLR174W] | - Closed in the default model.
isocitrate lyase | isocitrate -> glyoxylate + succinate | cytoplasm | - | ICL1 [YER065C] | -
alanine glyoxylate aminotransferase | L-alanine + glyoxylate -> pyruvate + L-glycine | cytoplasm | - | AGX1 [YFL030W] | -
glutathione synthetase | ATP + L-glycine + L-gamma-glutamyl-L-cysteine -> H+ + phosphate + ADP + glutathione | cytoplasm | - | GSH2 [YOL049W] | -
formaldehyde dehydrogenase | NAD + formaldehyde + glutathione -> H+ + NADH + S-formylglutathione | cytoplasm | - | SFA1 [YDL168W] | -
S-formylglutathione hydralase | H2O + S-formylglutathione -> H+ + formate + glutathione | cytoplasm | - | YJL068C | -
formate dehydrogenase | NAD + formate -> NADH + CO2 | cytoplasm | - | FDH1 [YOR388C] | -
formate-tetrahydrofolate ligase | formate + ATP + THF -> phosphate + ADP + 10-formyl-THF | cytoplasm | - | ADE3 [YGR204W] | -
formate-tetrahydrofolate ligase | phosphate + ADP + 10-formyl-THF -> formate + ATP + THF | cytoplasm | - | ADE3 [YGR204W] | - Closed in the default model.
S-formylglutathione hydralase | H+ + formate + glutathione -> H2O + S-formylglutathione | cytoplasm | - | YJL068C | -
glycine hydroxymethyltransferase | L-serine + THF -> H2O + 5,10-methylenetetrahydrofolate + L-glycine | cytoplasm | - | SHM2 [YLR058C] | -
5,10-methylenetetrahydrofolate reductase (NADPH) | 2 H+ + NADPH + 5,10-methylenetetrahydrofolate -> NADP(+) + 5-methyltetrahydrofolate | cytoplasm | - | MET13 [YGL125W] | -
methionine synthase | 5-methyltetrahydrofolate + L-homocysteine -> H+ + L-methionine + THF | cytoplasm | - | MET6 [YER091C] | -
methionine adenosyltransferase | H2O + L-methionine + ATP -> phosphate + S-adenosyl-L-methionine + diphosphate | cytoplasm | - | SAM2 [YDR502C] | -
adenosylmethionine decarboxylase | H+ + S-adenosyl-L-methionine -> CO2 + S-adenosylmethioninamine | cytoplasm | - | SPE2 [YOL052C] | -
spermidine synthase | S-adenosylmethioninamine + putrescine -> H+ + 5'-S-methyl-5'-thioadenosine + spermidine | cytoplasm | - | SPE3 [YPR069C] | -
5'-methylthioadenosine phosphorylase | phosphate + 5'-S-methyl-5'-thioadenosine -> adenine + S-methyl-5-thio-alpha-D-ribose 1-phosphate | cytoplasm | - | MEU1 [YLR017W] | -
adenine deaminase | H+ + H2O + adenine -> ammonium + hypoxanthine | cytoplasm | - | AAH1 [YNL141W] | -
hypoxanthine phosphoribosyltransferase (Hypoxanthine) | hypoxanthine + PRPP -> IMP + diphosphate | cytoplasm | - | HPT1 [YDR399W] | -
IMP dehydrogenase | NAD + H2O + IMP -> H+ + NADH + xanthosine-5-phosphate | cytoplasm | - | IMD2 [YHR216W] | -
GMP synthase | H2O + L-glutamine + ATP + xanthosine-5-phosphate -> 2 H+ + L-glutamate + AMP + GMP + diphosphate | cytoplasm | - | GUA1 [YMR217W] | -
guanylate kinase | GMP + ATP -> ADP + GDP | cytoplasm | - | GUK1 [YDR454C] | -
guanylate kinase (GMP:dATP) | GMP + dATP -> GDP + dADP | cytoplasm | - | GUK1 [YDR454C] | -
guanylate kinase (GMP:dATP) | GDP + dADP -> GMP + dATP | cytoplasm | - | GUK1 [YDR454C] | -
dATP deamination | H+ + H2O + dATP -> ammonium + dITP | cytoplasm | - | - | -
nucleoside diphosphate kinase | ADP + dITP -> ATP + dIDP | cytoplasm | - | YNK1 [YKL067W] | -
nucleoside diphosphate kinase | ATP + dIDP -> ADP + dITP | cytoplasm | - | YNK1 [YKL067W] | -
Inosine triphosphate pyrophosphatase (ITPase) (Inosine triphosphatase) (EC 3.6.1.9) (Hydroxylaminopurine sensitivity protein 1) (Non-canonical purine NTP pyrophosphatase) (Non-standard purine NTP pyrophosphatase) (Nucleoside-triphosphate diphosphatase) (Nucleoside-triphosphate pyrophosphatase) (NTPase) | H2O + dATP -> H+ + dAMP + diphosphate | cytoplasm | - | HAM1 [YJR069C] | -
5'-nucleotidase (dAMP) | H2O + dAMP -> phosphate + 2'-deoxyadenosine | cytoplasm | - | - | -
deoxyadenosine deaminase | H+ + H2O + 2'-deoxyadenosine -> ammonium + 2'-deoxyinosine | cytoplasm | - | AAH1 [YNL141W] | -
deoxyadenylate kinase | dAMP + ATP -> ADP + dADP | cytoplasm | - | FAP7 [YDL166C] | -
nucleoside diphosphate kinase | ATP + dADP -> ADP + dATP | cytoplasm | - | YNK1 [YKL067W] | -
Endopolyphosphatase (EC 3.6.1.10) (Deoxyadenosine triphosphate phosphohydrolase) (dATP phosphohydrolase) (EC 3.6.1.-) (Exopolyphosphatase) (EC 3.6.1.11) (Phosphate metabolism protein 5) | H2O + dATP -> H+ + phosphate + dADP | cytoplasm | - | PPN1 [YDR452W] | -
dADP deamination | H+ + H2O + dADP -> ammonium + dIDP | cytoplasm | - | - | -
deoxyadenylate kinase | ADP + dADP -> dAMP + ATP | cytoplasm | - | FAP7 [YDL166C] | -
DNA pseudoreaction | 0.0036 dAMP + 0.0024 dCMP + 0.0024 dGMP + 0.0036 dTMP -> DNA | cytoplasm | - | - | -
biomass pseudoreaction | 30 H2O + 30 ATP + lipid + 0.31 protein + carbohydrate + RNA + DNA + cofactor + ion -> 30 H+ + 30 phosphate + 30 ADP + biomass | cytoplasm | - | - | -
5'-nucleotidase (GMP) | H2O + GMP -> phosphate + guanosine | cytoplasm | - | PHM8 [YER037W] | -
guanosine kinase | ATP + guanosine -> H+ + GMP + ADP | cytoplasm | - | - | -
RNA pseudoreaction | 0.0445348 AMP + 0.0445348 GMP + 0.0432762 CMP + 0.0579921 UMP -> RNA | cytoplasm | - | - | -
dihydrofolate synthase | L-glutamate + ATP + 7,8-dihydropteroate -> H+ + phosphate + ADP + dihydrofolic acid | cytoplasm | - | FOL3 [YMR113W] | -
dihydrofolate reductase | H+ + NADPH + dihydrofolic acid -> NADP(+) + THF | cytoplasm | - | DFR1 [YOR236W] | -
L-allo-threonine dehydrogenase | NADP(+) + L-allothreonine -> H+ + NADPH + L-2-amino-3-oxobutanoate | cytoplasm | - | ORA1 [YMR226C] | -
glycine C-acetyltransferase | CoA + L-2-amino-3-oxobutanoate -> acetyl-CoA + L-glycine | cytoplasm | - | - | -
alcohol acetyltransferase (2-methylbutanol) | acetyl-CoA + 2-methylbutanol -> CoA + 2-methylbutyl acetate | cytoplasm | - | ATF2 [YGR177C] | -
alcohol acetyltransferase (2-methylbutanol) | acetyl-CoA + 2-methylbutanol -> CoA + 2-methylbutyl acetate | cytoplasm | - | ATF1 [YOR377W] | -
alcohol acetyltransferase (ethanol) | acetyl-CoA + ethanol -> CoA + ethyl acetate | cytoplasm | - | ATF1 [YOR377W] | -
alcohol acetyltransferase (isoamyl alcohol) | acetyl-CoA + isoamylol -> CoA + isoamyl acetate | cytoplasm | - | ATF2 [YGR177C] | -
isoamyl acetate-hydrolyzing esterase | H2O + isoamyl acetate -> H+ + acetate + isoamylol | cytoplasm | - | IAH1 [YOR126C] | -
N-Acyl-Aliphatic-L-Amino Acid Amidohydrolase | H2O + N(alpha)-acetyl-L-methionine <-> L-methionine + acetate | cytoplasm | - | - | -
Carboxylic ester hydrolases | H+ + acetate + Hydroquinone -> H2O + 4-hydroxyphenyl acetate | cytoplasm | - | - | -
methionine adenosyltransferase | H2O + L-methionine + ATP -> phosphate + S-adenosyl-L-methionine + diphosphate | cytoplasm | - | SAM1 [YLR180W] | -
adenosylmethionine-8-amino-7-oxononanoate transaminase | S-adenosyl-L-methionine + 8-amino-7-oxononanoate -> 7,8-diaminononanoate + S-adenosyl-4-methylthio-2-oxobutanoate | cytoplasm | - | BIO3 [YNR058W] | -
adenosylmethionine-8-amino-7-oxononanoate transaminase | 7,8-diaminononanoate + S-adenosyl-4-methylthio-2-oxobutanoate -> S-adenosyl-L-methionine + 8-amino-7-oxononanoate | cytoplasm | - | BIO3 [YNR058W] | -
diphthine synthase | S-adenosyl-L-methionine + 2-(3-amino-3-carboxypropyl)-L-histidine -> H+ + S-adenosyl-L-homocysteine + 2-[3-carboxy-3-(methylammonio)propyl]-L-histidine | cytoplasm | - | DPH5 [YLR172C] | -
Cytochrome c lysine N-methyltransferase 1 (EC 2.1.1.59) | H+ + S-adenosyl-L-homocysteine + [cytochrome c]-N6-methyl-L-lysine -> S-adenosyl-L-methionine + [cytochrome c]-L-lysine | cytoplasm | - | CTM1 [YHR109W] | -
hnRNP arginine N-methyltransferase | S-adenosyl-L-methionine + L-histidine -> H+ + S-adenosyl-L-homocysteine + N(pros)-methyl-L-histidine | cytoplasm | - | HMT1 [YBR034C] | -
S-Adenosyl-L-methionine:protein-C-terminal-S-farnesyl-L-cysteine O-methyltransferase | S-adenosyl-L-homocysteine + Protein C-terminal S-farnesyl-L-cysteine methyl ester -> S-adenosyl-L-methionine + Protein C-terminal S-farnesyl-L-cysteine | cytoplasm | - | STE14 [YDR410C] | -
homocysteine S-methyltransferase | S-adenosyl-L-methionine + L-homocysteine -> H+ + L-methionine + S-adenosyl-L-homocysteine | cytoplasm | - | MHT1 [YLL062C] | -
methionyl-tRNA synthetase | L-methionine + ATP + tRNA(Met) -> AMP + diphosphate + Met-tRNA(Met) | cytoplasm | - | MES1 [YGR264C] | -
protein pseudoreaction | 0.527012 Ala-tRNA(Ala) + 0.184592 Arg-tRNA(Arg) + 0.11682 Asn-tRNA(Asn) + 0.341731 Asp-tRNA(Asp) + 0.00758126 Cys-tRNA(Cys) + 0.12107 Gln-tRNA(Gln) + 0.34667 Glu-tRNA(Glu) + 0.333575 Gly-tRNA(Gly) + 0.0761572 His-tRNA(His) + 0.22135 Ile-tRNA(Ile) + 0.340467 Leu-tRNA(Leu) + 0.328751 Lys-tRNA(Lys) + 0.0582379 Met-tRNA(Met) + 0.153808 Phe-tRNA(Phe) + 0.189187 Pro-tRNA(Pro) + 0.212964 Ser-tRNA(Ser) + 0.219857 Thr-tRNA(Thr) + 0.0326224 Trp-tRNA(Trp) + 0.117165 Tyr-tRNA(Tyr) + 0.30394 Val-tRNA(Val) -> 0.527012 tRNA(Ala) + 0.184592 tRNA(Arg) + 0.11682 tRNA(Asn) + 0.341731 tRNA(Asp) + 0.00758126 tRNA(Cys) + 0.12107 tRNA(Gln) + 0.34667 tRNA(Glu) + 0.333575 tRNA(Gly) + 0.0761572 tRNA(His) + 0.22135 tRNA(Ile) + 0.340467 tRNA(Leu) + 0.328751 tRNA(Lys) + 0.0582379 tRNA(Met) + 0.153808 tRNA(Phe) + 0.189187 tRNA(Pro) + 0.212964 tRNA(Ser) + 0.219857 tRNA(Thr) + 0.0326224 tRNA(Trp) + 0.117165 tRNA(Tyr) + 0.30394 tRNA(Val) + protein | cytoplasm | - | - | -
alanyl-tRNA synthetase | L-alanine + ATP + tRNA(Ala) -> AMP + diphosphate + Ala-tRNA(Ala) | cytoplasm | - | ALA1 [YOR335C] | -
r_Q0045_peptide_translation | 2142 H2O + 1071 ATP + 1071 GTP + 44 Ala-tRNA(Ala) + 9 Arg-tRNA(Arg) + 27 Asn-tRNA(Asn) + 13 Asp-tRNA(Asp) + Cys-tRNA(Cys) + 9 Gln-tRNA(Gln) + 9 Glu-tRNA(Glu) + 43 Gly-tRNA(Gly) + 16 His-tRNA(His) + 49 Ile-tRNA(Ile) + 68 Leu-tRNA(Leu) + 10 Lys-tRNA(Lys) + 22 Met-tRNA(Met) + 44 Phe-tRNA(Phe) + 25 Pro-tRNA(Pro) + 43 Ser-tRNA(Ser) + 31 Thr-tRNA(Thr) + 10 Trp-tRNA(Trp) + 24 Tyr-tRNA(Tyr) + 38 Val-tRNA(Val) -> 2142 H+ + 2142 phosphate + 1071 ADP + 1071 GDP + 44 tRNA(Ala) + 9 tRNA(Arg) + 27 tRNA(Asn) + 13 tRNA(Asp) + tRNA(Cys) + 9 tRNA(Gln) + 9 tRNA(Glu) + 43 tRNA(Gly) + 16 tRNA(His) + 49 tRNA(Ile) + 68 tRNA(Leu) + 10 tRNA(Lys) + 22 tRNA(Met) + 44 tRNA(Phe) + 25 tRNA(Pro) + 43 tRNA(Ser) + 31 tRNA(Thr) + 10 tRNA(Trp) + 24 tRNA(Tyr) + 38 tRNA(Val) + Q0045_peptide | cytoplasm | - | - | -
D-aminoacyl-tRNA deacylase (DTD) (EC 3.1.1.96) (D-tyrosyl-tRNA(Tyr) deacylase) (Gly-tRNA(Ala) deacylase) (EC 3.1.1.-) | L-glycine + tRNA(Ala) -> H2O + Glycyl-tRNA(Ala) | cytoplasm | - | DTD1 [YDL219W] | -
D-aminoacyl-tRNA deacylase (DTD) (EC 3.1.1.96) (D-tyrosyl-tRNA(Tyr) deacylase) (Gly-tRNA(Ala) deacylase) (EC 3.1.1.-) | H2O + Glycyl-tRNA(Ala) -> L-glycine + tRNA(Ala) | cytoplasm | - | DTD1 [YDL219W] | -
glycine hydroxymethyltransferase | H2O + 5,10-methylenetetrahydrofolate + L-glycine -> L-serine + THF | cytoplasm | - | SHM2 [YLR058C] | -
cystathionine beta-synthase | L-homocysteine + L-serine -> H2O + L-cystathionine | cytoplasm | - | CYS4 [YGR155W] | -
cystathionine b-lyase | H2O + L-cystathionine -> pyruvate + ammonium + L-homocysteine | cytoplasm | - | IRC7 [YFR055W] | -
5-methyltetrahydropteroyltriglutamate-homocysteine S-methyltransferase | 5-methyltetrahydropteroyltri-L-glutamic acid + L-homocysteine -> L-methionine + tetrahydropteroyltri-L-glutamic acid | cytoplasm | - | MET6 [YER091C] | -
L-methionine:thioredoxin-disulfide S-oxidoreductase | H2O + L-methionine + TRX1 disulphide -> TRX1 + L-methionine (S)-S-oxide | cytoplasm | - | MXR1 [YER042W] | -
hydrogen peroxide reductase (thioredoxin) | hydrogen peroxide + TRX1 -> 2 H2O + TRX1 disulphide | cytoplasm | - | TSA2 [YDR453C] and TRX2 [YGR209C] | -
thioredoxin reductase (NADPH) | H+ + NADPH + TRX1 disulphide -> NADP(+) + TRX1 | cytoplasm | - | TRR1 [YDR353W] and TRX2 [YGR209C] | -
L-serine dehydrogenase | NADP(+) + L-serine -> H+ + NADPH + L-alpha-formylglycine | cytoplasm | - | ORA1 [YMR226C] | -
methylenetetrahydrofolate dehydrogenase (NADP) | NADP(+) + 5,10-methylenetetrahydrofolate -> NADPH + 5,10-methenyl-THF | cytoplasm | - | ADE3 [YGR204W] | -
methenyltetrahydrofolate cyclohydrolase | H2O + 5,10-methenyl-THF -> H+ + 10-formyl-THF | cytoplasm | - | ADE3 [YGR204W] | -
glycinamide ribotide transformylase | 10-formyl-THF + 5-phospho-ribosyl-glycineamide -> H+ + 5'-phosphoribosyl-N-formylglycineamide + THF | cytoplasm | - | ADE8 [YDR408C] | -
5'-phosphoribosylformyl glycinamidine synthetase | H2O + L-glutamine + ATP + 5'-phosphoribosyl-N-formylglycineamide -> H+ + phosphate + L-glutamate + ADP + 5'-phosphoribosyl-N-formylglycineamidine | cytoplasm | - | ADE6 [YGR061C] | -
phopshoribosylaminoimidazole synthetase | ATP + 5'-phosphoribosyl-N-formylglycineamidine -> 2 H+ + phosphate + ADP + 5'-phosphoribosyl-5-aminoimidazole | cytoplasm | - | ADE57 [YGL234W] | -
phosphoribosylaminoimidazole-carboxylase | H2O + CO2 + ATP + 5'-phosphoribosyl-5-aminoimidazole -> H+ + phosphate + ADP + phosphoribosyl-carboxy-aminoimidazole | cytoplasm | - | ADE2 [YOR128C] | -
phosphoribosyl amino imidazolesuccinocarbozamide synthetase | ATP + L-aspartate + phosphoribosyl-carboxy-aminoimidazole -> H+ + phosphate + ADP + 5'-phosphoribosyl-4-(N-succinocarboxamide)-5-aminoimidazole | cytoplasm | - | ADE1 [YAR015W] | -
adenylosuccinate lyase (AICAR) | 5'-phosphoribosyl-4-(N-succinocarboxamide)-5-aminoimidazole -> AICAR + fumarate | cytoplasm | - | ADE13 [YLR359W] | -
phosphoribosylaminoimidazolecarboxamide formyltransferase | AICAR + 10-formyl-THF -> THF + phosphoribosyl-formamido-carboxamide | cytoplasm | - | ADE16 [YLR028C] | -
inosine monophosphate cyclohydrolase | phosphoribosyl-formamido-carboxamide -> H2O + IMP | cytoplasm | - | ADE16 [YLR028C] | -
IMP dehydrogenase | NAD + H2O + IMP -> H+ + NADH + xanthosine-5-phosphate | cytoplasm | - | IMD3 [YLR432W] | -
5'-nucleotidase (XMP) | H2O + xanthosine-5-phosphate -> phosphate + xanthosine | cytoplasm | - | - | -
IMP dehydrogenase | NAD + H2O + IMP -> H+ + NADH + xanthosine-5-phosphate | cytoplasm | - | IMD4 [YML056C] | -
inosine monophosphate cyclohydrolase | H2O + IMP -> phosphoribosyl-formamido-carboxamide | cytoplasm | - | ADE16 [YLR028C] | -
inosine monophosphate cyclohydrolase | phosphoribosyl-formamido-carboxamide -> H2O + IMP | cytoplasm | - | ADE17 [YMR120C] | -
inosine monophosphate cyclohydrolase | H2O + IMP -> phosphoribosyl-formamido-carboxamide | cytoplasm | - | ADE17 [YMR120C] | -
phosphoribosylaminoimidazolecarboxamide formyltransferase | THF + phosphoribosyl-formamido-carboxamide -> AICAR + 10-formyl-THF | cytoplasm | - | ADE16 [YLR028C] | -
L-tyrosine N-formyltransferase | 10-formyl-THF + L-tyrosine -> H+ + THF + N-formyl-L-tyrosine | cytoplasm | - | DIT1 [YDR403W] | -
N-formyltyrosine oxidase | H+ + NADPH + 2 N-formyl-L-tyrosine -> NADP(+) + N,N'-diformyldityrosine | cytoplasm | - | DIT2 [YDR402C] and DIT1 [YDR403W] | -
phosphogluconate dehydrogenase | NADP(+) + 6-phospho-D-gluconate -> NADPH + CO2 + D-ribulose 5-phosphate | cytoplasm | - | GND1 [YHR183W] | -
ribose-5-phosphate isomerase | D-ribulose 5-phosphate -> ribose-5-phosphate | cytoplasm | - | RKI1 [YOR095C] | -
phosphoribosylpyrophosphate synthetase | ATP + ribose-5-phosphate -> H+ + AMP + PRPP | cytoplasm | - | PRS1 [YKL181W] and PRS2 [YER099C] | -
ATP phosphoribosyltransferase | ATP + PRPP -> diphosphate + 5-phosphoribosyl-ATP | cytoplasm | - | HIS1 [YER055C] | -
phosphoribosyl-ATP pyrophosphatase | H2O + 5-phosphoribosyl-ATP -> H+ + diphosphate + 1-(5-phosphoribosyl)-5'-AMP | cytoplasm | - | HIS4 [YCL030C] | -
phosphoribosyl-AMP cyclohydrolase | H2O + 1-(5-phosphoribosyl)-5'-AMP -> 1-(5-phospho-D-ribosyl)-5-[(5-phospho-D-ribosylamino)methylideneamino]imidazole-4-carboxamide | cytoplasm | - | HIS4 [YCL030C] | -
1-(5-phosphoribosyl)-5-[(5-phosphoribosylamino)methylideneamino)imidazole-4-carboxamide isomerase | 1-(5-phospho-D-ribosyl)-5-[(5-phospho-D-ribosylamino)methylideneamino]imidazole-4-carboxamide -> 5-[(5-phospho-1-deoxy-D-ribulos-1-ylamino)methylideneamino]-1-(5-phospho-D-ribosyl)imidazole-4-carboxamide | cytoplasm | - | HIS6 [YIL020C] | -
Imidazole-glycerol-3-phosphate synthase | 5-[(5-phospho-1-deoxy-D-ribulos-1-ylamino)methylideneamino]-1-(5-phospho-D-ribosyl)imidazole-4-carboxamide + L-glutamine -> H+ + L-glutamate + AICAR + D-erythro-1-(imidazol-4-yl)glycerol 3-phosphate | cytoplasm | - | HIS7 [YBR248C] | -
phosphoribosylaminoimidazolecarboxamide formyltransferase | AICAR + 10-formyl-THF -> THF + phosphoribosyl-formamido-carboxamide | cytoplasm | - | ADE17 [YMR120C] | -
phosphoribosylaminoimidazolecarboxamide formyltransferase | THF + phosphoribosyl-formamido-carboxamide -> AICAR + 10-formyl-THF | cytoplasm | - | ADE17 [YMR120C] | -
methenyltetrahydrofolate cyclohydrolase | H+ + 10-formyl-THF -> H2O + 5,10-methenyl-THF | cytoplasm | - | ADE3 [YGR204W] | -
methylenetetrahydrofolate dehydrogenase (NADP) | NADPH + 5,10-methenyl-THF -> NADP(+) + 5,10-methylenetetrahydrofolate | cytoplasm | - | ADE3 [YGR204W] | -
5,10-methylenetetrahydrofolate reductase (NADPH) | 2 H+ + NADPH + 5,10-methylenetetrahydrofolate -> NADP(+) + 5-methyltetrahydrofolate | cytoplasm | - | MET12 [YPL023C] | -
prephenate dehydrogenase (NADP) | NADP(+) + prephenate -> NADPH + CO2 + 3-(4-hydroxyphenyl)pyruvate | cytoplasm | - | TYR1 [YBR166C] | -
tyrosine transaminase | L-glutamate + 3-(4-hydroxyphenyl)pyruvate -> 2-oxoglutarate + L-tyrosine | cytoplasm | - | ARO8 [YGL202W] | -
isoleucine transaminase | 2-oxoglutarate + L-isoleucine -> L-glutamate + (S)-3-methyl-2-oxopentanoate | cytoplasm | - | BAT2 [YJR148W] | -
3-methyl-2-oxopentanoate decarboxylase | H+ + (S)-3-methyl-2-oxopentanoate -> CO2 + 2-methylbutanal | cytoplasm | - | THI3 [YDL080C] | -
aldehyde dehydrogenase (2-methylbutanol, NAD) | H+ + NADH + 2-methylbutanal -> NAD + 2-methylbutanol | cytoplasm | - | ADH5 [YBR145W] | -
aldehyde dehydrogenase (2-methylbutanol, NAD) | H+ + NADH + 2-methylbutanal -> NAD + 2-methylbutanol | cytoplasm | - | SFA1 [YDL168W] | -
aldehyde dehydrogenase (2-methylbutanol, NAD) | H+ + NADH + 2-methylbutanal -> NAD + 2-methylbutanol | cytoplasm | - | ADH1 [YOL086C] | -
aldehyde dehydrogenase (2-methylbutanol, NADP) | H+ + NADPH + 2-methylbutanal -> NADP(+) + 2-methylbutanol | cytoplasm | - | ADH7 [YCR105W] | -
succinate-semialdehyde dehydrogenase (NADP) | H2O + NADP(+) + succinic semialdehyde -> 2 H+ + NADPH + succinate | cytoplasm | - | UGA2 [YBR006W] | -
soluble fumarate reductase | FAD + succinate -> fumarate + FADH2 | cytoplasm | - | FRD1 [YEL047C] | -
soluble fumarate reductase | fumarate + FADH2 -> FAD + succinate | cytoplasm | - | FRD1 [YEL047C] | -
O-succinylhomoserine lyase (L-cysteine) | H+ + L-cystathionine + succinate -> L-cysteine + O-succinyl-L-homoserine | cytoplasm | - | HSU1 [YLL058W] | -
cystathionine gamma-synthase | L-cysteine + O-acetyl-L-homoserine -> H+ + acetate + L-cystathionine | cytoplasm | - | STR2 [YJR130C] | -
cystathionine b-lyase | H2O + L-cystathionine -> pyruvate + ammonium + L-homocysteine | cytoplasm | - | STR3 [YGL184C] | -
homocysteine S-methyltransferase | S-adenosyl-L-methionine + L-homocysteine -> H+ + L-methionine + S-adenosyl-L-homocysteine | cytoplasm | - | SAM4 [YPL273W] | -
L-methionine:oxidized-thioredoxin S-oxidoreductase | H2O + L-methionine + TRX1 disulphide -> TRX1 + L-Methionine S-oxide | cytoplasm | - | YKL069W | -
hydrogen peroxide reductase (thioredoxin) | hydrogen peroxide + TRX1 -> 2 H2O + TRX1 disulphide | cytoplasm | - | TSA2 [YDR453C] and TRX1 [YLR043C] | -
thioredoxin reductase (NADPH) | H+ + NADPH + TRX1 disulphide -> NADP(+) + TRX1 | cytoplasm | - | TRR1 [YDR353W] and TRX1 [YLR043C] | -
NADPH2:quinone oxidoreductase | NADP(+) + 2 1,4-benzosemiquinone -> H+ + NADPH + 2 quinone | cytoplasm | - | ZTA1 [YBR046C] | -
NADPH2:quinone oxidoreductase | H+ + NADPH + 2 quinone -> NADP(+) + 2 1,4-benzosemiquinone | cytoplasm | - | ZTA1 [YBR046C] | -
Benzil reductase ((S)-benzoin forming) IRC24 (EC 1.1.1.320) (Increased recombination centers protein 24) | NADP(+) + (S)-benzoin -> H+ + NADPH + benzil | cytoplasm | - | IRC24 [YIR036C] | -
Benzil reductase ((S)-benzoin forming) IRC24 (EC 1.1.1.320) (Increased recombination centers protein 24) | H+ + NADPH + benzil -> NADP(+) + (S)-benzoin | cytoplasm | - | IRC24 [YIR036C] | -
4-Aminobutyraldehyde:NAD+ oxidoreductase | H2O + NADP(+) + 4-aminobutanal -> 2 H+ + NADPH + gamma-aminobutyrate | cytoplasm | - | HFD1 [YMR110C] | -
4-Aminobutyraldehyde:NAD+ oxidoreductase | 2 H+ + NADPH + gamma-aminobutyrate -> H2O + NADP(+) + 4-aminobutanal | cytoplasm | - | HFD1 [YMR110C] | -
4-aminobutanal:NAD+ 1-oxidoreductase; 4-aminobutyraldehyde:NAD+ oxidoreductase | NAD + H2O + 4-aminobutanal -> 2 H+ + NADH + gamma-aminobutyrate | cytoplasm | - | HFD1 [YMR110C] | -
Pyridoxine:NADP+ 4-oxidoreductase | NADP(+) + pyridoxine -> H+ + NADPH + pyridoxal | cytoplasm | - | YPR127W | -
pyridoxal oxidase | 2 H2O + ammonium + 0.5 oxygen + pyridoxal -> 2 hydrogen peroxide + pyridoxamine | cytoplasm | - | PDX3 [YBR035C] | -
pyridoxamine kinase | ATP + pyridoxamine -> H+ + ADP + pyridoxamine 5'-phosphate | cytoplasm | - | - | -